iCN718 strain model 470.2668: Butanoate metabolism
Organism: Acinetobacter baumannii strain 470.2668
15 reactions and 39 genes.

- Butanal C4H8O + H+ + NADH ⇌ 1-Butanol + NAD+ in the cytosol. Butanol synthase (EC 1.1.1, 1.1.1.-), encoded by ABAYE0043 or ABAYE0109 or ABAYE0479 or ABAYE2589 or ABAYE2607 or ABAYE2613 or ABAYE2845 or ABAYE3187 or ABAYE3378.
- 4-Aminobutanal + H2O + NAD+ → 4-Aminobutanoate + 2 H+ + NADH in the cytosol. Aminobutyraldehyde dehydrogenase (EC 1.2.1.-, 1.2.1.19, 1.2.1.3), encoded by ABAYE1028 or ABAYE1460 or ABAYE2333 or ABAYE2837.
- 4-Aminobutanoate + 2-Oxoglutarate ⇌ L-Glutamate + Succinic semialdehyde in the cytosol. 4-aminobutyrate transaminase (EC 2.6.1.19), encoded by ABAYE0209.
- H2O + NAD+ + Succinic semialdehyde → 2 H+ + NADH + Succinate in the cytosol. Succinate-semialdehyde dehydrogenase (NAD) (EC 1.2.1.16, 1.2.1.24), encoded by gabD or gabD or gabD.
- Acetoacetate + Succinyl-CoA ⇌ Acetoacetyl-CoA + Succinate in the cytosol. 3-oxoacid CoA-transferase (Succinyl-CoA: acetoacetate) (EC 2.8.3.5), encoded by ABAYE1913 and ABAYE1914.
- Acetoacetyl-CoA + H+ + NADH ⇌ (S)-3-Hydroxybutanoyl-CoA + NAD+ in the cytosol. 3-hydroxyacyl-CoA dehydrogenase (acetoacetyl-CoA) (EC 1.1.1.35), encoded by ABAYE1411 or ABAYE2460 or ABAYE3470.
- Acetoacetyl-CoA + H+ + NADPH ⇌ (S)-3-Hydroxybutanoyl-CoA + NADP+ in the cytosol. 3-Hydroxybutanoyl-CoA:NADP+ oxidoreductase (EC 1.1.1.157, 1.1.1.35), encoded by ABAYE2306 or ABAYE2368.
- (S)-3-Hydroxybutanoyl-CoA ⇌ (R)-3-Hydroxybutyryl-CoA in the cytosol. 3 hydroxyacyl CoA dehydratase  3 hydroxybutanoyl CoA, encoded by ABAYE0628 or ABAYE3470.
- H2O + NADP+ + Succinic semialdehyde → 2 H+ + NADPH + Succinate in the cytosol. Succinate-semialdehyde dehydrogenase (NADP) (EC 1.2.1.16, 1.2.1.79), encoded by gabD or gabD or gabD.
- (R)-3-Hydroxybutanoate + NAD+ ⇌ Acetoacetate + H+ + NADH in the cytosol. 3-HYDROXYBUTYRATE-DEHYDROGENASE-RXN (EC 1.1.1.30), encoded by ABAYE1909.
- R R 2 3 Butanediol C4H10O2 + NAD+ ⇌ R Acetoin C4H8O2 + H+ + NADH in the cytosol. R R  butanediol dehydrogenase (EC 1.1.1.4), encoded by ABAYE1943.
- R Acetoin C4H8O2 + NAD+ → Diacetyl C4H6O2 + H+ + NADH in the cytosol. Acetoin dehydrogenase (EC 1.1.1.303), encoded by ABAYE1944.
- R Acetoin C4H8O2 + NADP+ → Diacetyl C4H6O2 + H+ + NADPH in the cytosol. Acetoin dehydrogenase, encoded by ABAYE1944.
- D-Malate + NAD+ → CO2 + NADH + Pyruvate in the cytosol. Malate decarboxylating oxidoreductase (decarboxylating) (EC 1.1.1.83), encoded by ABAYE2964.
- Hydroxymethylglutaryl CoA C27H39N7O20P3S → Acetoacetate + Acetyl-CoA + H+ in the cytosol. HMGL_2, encoded by ABAYE0482 or ABAYE0915 or ABAYE2065 or ABAYE2290 or ABAYE2304 or ABAYE2311 or ABAYE2369 or ABAYE2370 or ABAYE2852 or ABAYE3186 or ABAYE3470 or ABAYE3763 or ABAYE3764.